SGB_006 (petemeng/metagenomics-best-practices): TCA cycle I (prokaryotic)
Organism: an organism or community that the file does not name
32 reactions and 21 genes.

reaction | equation | compartment | EC | gene rule | PMID
rxn00248_c0: (S)-malate:NAD+ oxidoreductase | NAD + L-Malate <=> H+ + NADH + Oxaloacetate | cytosol | 1.1.1.37 | SGB_006__k141_56381_1 | -
rxn00256_c0: acetyl-CoA:oxaloacetate C-acetyltransferase (thioester-hydrolysing) | H2O + Acetyl-CoA + Oxaloacetate => H+ + CoA + Citrate | cytosol | 2.3.3.3, 2.3.3.16, 2.3.3.1 | SGB_006__k141_11221_2 or SGB_006__k141_8502_3 | -
rxn00973_c0: citrate hydroxymutase | Citrate <=> Isocitrate | cytosol | 4.2.1.3 | SGB_006__k141_23660_2 | -
rxn00198_c0: Isocitrate:NADP+ oxidoreductase (decarboxylating) | NADP + Isocitrate => CO2 + NADPH + 2-Oxoglutarate | cytosol | 1.1.1.42 | SGB_006__k141_14919_2 or SGB_006__k141_4345_6 | -
rxn08094_c0: 2-Oxoglutarate dehydrogenase complex | NAD + CoA + 2-Oxoglutarate => CO2 + NADH + Succinyl-CoA | cytosol | 1.2.4.2 | SGB_006__k141_8502_8 or SGB_006__k141_8502_9 | -
rxn00285_c0: Succinate:CoA ligase (ADP-forming) | ATP + CoA + Succinate <=> Phosphate + ADP + Succinyl-CoA | cytosol | 6.2.1.5 | (SGB_006__k141_31163_6 or SGB_006__k141_8502_11) and SGB_006__k141_8502_10 | -
rxn01387_c0: Isocitrate:NADP+ oxidoreductase (decarboxylating) | NADP + Isocitrate <=> H+ + NADPH + Oxalosuccinate | cytosol | 1.1.1.42 | SGB_006__k141_14919_2 or SGB_006__k141_4345_6 | -
rxn00199_c0: oxalosuccinate carboxy-lyase (2-oxoglutarate-forming) | H+ + Oxalosuccinate => CO2 + 2-Oxoglutarate | cytosol | 1.1.1.42 | SGB_006__k141_14919_2 or SGB_006__k141_4345_6 | -
rxn15278_c0: Isocitrate:NADP+ oxidoreductase | NADP + D-threo-Isocitric acid <=> H+ + NADPH + Oxalosuccinate | cytosol | 1.1.1.42 | SGB_006__k141_14919_2 or SGB_006__k141_4345_6 | -
rxn15279_c0: Isocitrate:NADP+ oxidoreductase | NADP + D-erythro-Isocitric acid <=> H+ + NADPH + Oxalosuccinate | cytosol | 1.1.1.42 | SGB_006__k141_14919_2 or SGB_006__k141_4345_6 | -
rxn01388_c0: isocitrate hydro-lyase (cis-aconitate-forming) | Isocitrate <=> H2O + cis-Aconitate | cytosol | 4.2.1.3 | SGB_006__k141_23660_2 | -
rxn00974_c0: citrate hydro-lyase (cis-aconitate-forming) | Citrate <=> H2O + cis-Aconitate | cytosol | 4.2.1.3 | SGB_006__k141_23660_2 | -
rxn15280_c0: isocitrate hydro-lyase (cis-aconitate-forming) | D-threo-Isocitric acid <=> H2O + cis-Aconitate | cytosol | 4.2.1.3 | SGB_006__k141_23660_2 | -
rxn15281_c0: isocitrate hydro-lyase (cis-aconitate-forming) | D-erythro-Isocitric acid <=> H2O + cis-Aconitate | cytosol | 4.2.1.3 | SGB_006__k141_23660_2 | -
rxn15171_c0: citrate hydroxymutase | Citrate <=> D-threo-Isocitric acid | cytosol | 4.2.1.3 | SGB_006__k141_23660_2 | -
rxn15022_c0: Isocitrate:NADP+ oxidoreductase (decarboxylating) | NADP + D-threo-Isocitric acid => CO2 + NADPH + 2-Oxoglutarate | cytosol | 1.1.1.42 | SGB_006__k141_14919_2 or SGB_006__k141_4345_6 | -
rxn15172_c0: citrate hydroxymutase | Citrate <=> D-erythro-Isocitric acid | cytosol | 4.2.1.3 | SGB_006__k141_23660_2 | -
rxn15023_c0: Isocitrate:NADP+ oxidoreductase (decarboxylating) | NADP + D-erythro-Isocitric acid => CO2 + NADPH + 2-Oxoglutarate | cytosol | 1.1.1.42 | SGB_006__k141_14919_2 or SGB_006__k141_4345_6 | -
rxn00264_c0: (S)-Malate:oxygen oxidoreductase | O2 + L-Malate => H2O2 + Oxaloacetate | cytosol | 1.1.5.4 | - | -
rxn00799_c0: (S)-malate hydro-lyase (fumarate-forming) | L-Malate <=> H2O + Fumarate | cytosol | 4.2.1.2 | SGB_006__k141_39659_13 or SGB_006__k141_5049_6 or SGB_006__k141_6402_3 | -
rxn08527_c0: fumarate reductase | Fumarate + Menaquinol 8 => Succinate + Menaquinone 8 | cytosol | 1.3.5.1 | SGB_006__k141_1187_10 or SGB_006__k141_39659_10 or SGB_006__k141_39659_9 or SGB_006__k141_45674_4 or SGB_006__k141_49845_2 or SGB_006__k141_54626_13 or SGB_006__k141_8502_6 | -
rxn09272_c0: fumarate reductase complex (i.e. FRD, involved in anaerobic respiration, repressed in aerobic respiration) | Succinate + Ubiquinone-8 => Fumarate + Ubiquinol-8 | cytosol | 1.3.5.1 | SGB_006__k141_1187_10 or SGB_006__k141_39659_10 or SGB_006__k141_39659_9 or SGB_006__k141_45674_4 or SGB_006__k141_49845_2 or SGB_006__k141_54626_13 or SGB_006__k141_8502_6 | -
rxn08528_c0: fumarate reductase | Fumarate + 2-Demethylmenaquinol 8 => Succinate + 2-Demethylmenaquinone 8 | cytosol | 1.3.5.1 | SGB_006__k141_1187_10 or SGB_006__k141_39659_10 or SGB_006__k141_39659_9 or SGB_006__k141_45674_4 or SGB_006__k141_49845_2 or SGB_006__k141_54626_13 or SGB_006__k141_8502_6 | -
rxn09417_c0: Succinic dehydrogenase | Succinate + Ubiquinone-6 => Fumarate + Ubiquinol-6 | cytosol | 1.3.5.1 | SGB_006__k141_1187_10 or SGB_006__k141_39659_10 or SGB_006__k141_39659_9 or SGB_006__k141_45674_4 or SGB_006__k141_49845_2 or SGB_006__k141_54626_13 or SGB_006__k141_8502_6 | -
rxn10619_c0: fumarate reductase | Fumarate + Menaquinol6 => Succinate + Menaquinone6 | cytosol | 1.3.5.1 | SGB_006__k141_1187_10 or SGB_006__k141_39659_10 or SGB_006__k141_39659_9 or SGB_006__k141_45674_4 or SGB_006__k141_49845_2 or SGB_006__k141_54626_13 or SGB_006__k141_8502_6 | -
rxn13706_c0: succinate dehydrogenase (menaquinol 7:0 proton) | Fumarate [cytosol] + mql7 [extracellular space] <=> Succinate [cytosol] + Menaquinone 7 [extracellular space] | several | 1.3.5.1 | SGB_006__k141_1187_10 or SGB_006__k141_39659_10 or SGB_006__k141_39659_9 or SGB_006__k141_45674_4 or SGB_006__k141_49845_2 or SGB_006__k141_54626_13 or SGB_006__k141_8502_6 | -
rxn10985_c0: MDH4 | L-Malate + Menaquinone6 => Oxaloacetate + Menaquinol6 | cytosol | 1.1.5.4 | - | -
rxn13707_c0: succinate dehydrogenase (methylmenaquinol 7: 0proton) | Fumarate [cytosol] + methymenaquinol 7 [extracellular space] => Succinate [cytosol] + methylmenaquinone 7 [extracellular space] | several | 1.3.5.1 | SGB_006__k141_1187_10 or SGB_006__k141_39659_10 or SGB_006__k141_39659_9 or SGB_006__k141_45674_4 or SGB_006__k141_49845_2 or SGB_006__k141_54626_13 or SGB_006__k141_8502_6 | -
rxn08901_c0: Malate dehydrogenase (menaquinone 8 as acceptor) | L-Malate + Menaquinone 8 => Oxaloacetate + Menaquinol 8 | cytosol | 1.1.5.4 | - | -
rxn01731_c0: Itaconate:CoA ligase (ADP-forming) | H+ + ATP + CoA + Itaconate <=> Phosphate + ADP + Itaconyl-CoA | cytosol | 6.2.1.5 | (SGB_006__k141_31163_6 or SGB_006__k141_8502_11) and SGB_006__k141_8502_10 | -
rxn02459_c0: 3-(3,5-Diiodo-4-hydroxyphenyl)lactate:NAD+ oxidoreductase | NAD + 3-(3,5-Diiodo-4-hydroxyphenyl)lactate <=> H+ + NADH + 3,5-Diiodo-4-hydroxyphenylpyruvate | cytosol | 1.1.1.37 | SGB_006__k141_56381_1 | -
rxn08900_c0: FAD-dependent malate dehydrogenase | L-Malate + Ubiquinone-8 => Oxaloacetate + Ubiquinol-8 | cytosol | 1.1.5.4 | - | -

Genes: SGB_006__k141_14919_2, SGB_006__k141_4345_6, SGB_006__k141_56381_1, SGB_006__k141_11221_2, SGB_006__k141_8502_3, SGB_006__k141_31163_6, SGB_006__k141_8502_11, SGB_006__k141_8502_10, SGB_006__k141_39659_13, SGB_006__k141_5049_6, SGB_006__k141_6402_3, SGB_006__k141_23660_2, SGB_006__k141_8502_8, SGB_006__k141_8502_9, SGB_006__k141_1187_10, SGB_006__k141_39659_10, SGB_006__k141_39659_9, SGB_006__k141_45674_4, SGB_006__k141_49845_2, SGB_006__k141_54626_13, SGB_006__k141_8502_6